Aflatoxin biosynthesis in Ralstonia pickettii (strain 12J)
Subsystem of Path2Models BMID000000141919, a genome-scale metabolic model of Ralstonia pickettii (strain 12J). It holds 1 reaction and 4 genes.
The model assigns no subsystems; reactions are grouped by the KEGG pathway of their KEGG reaction, so a group may be only a fragment of its pathway. Arrows are two-way because the pipeline did not curate directions.

- H(+) + malonyl-CoA(5-) + ADP + phosphate <=> acetyl-CoA(4-) + ATP + bicarbonate in the intracellular. Acetyl-CoA:carbon-dioxide ligase (ADP-forming) (EC 6.4.1.2), encoded by Rpic_1010 or Rpic_2134 or Rpic_3031 or Rpic_3032.

Genes: Rpic_1010, Rpic_2134, Rpic_3031, Rpic_3032